Terpenoid backbone biosynthesis in Ruminococcaceae nov ERR2221184
Subsystem of AGORA2 Ruminococcaceae nov ERR2221184, a genome-scale metabolic model of Ruminococcaceae nov ERR2221184, version 2.01. It holds 11 reactions and 7 genes.

- Glyceraldehyde 3-phosphate + H+ + Pyruvate => CO2 + 1-deoxy-D-xylulose 5-phosphate in the cytosol. 1-deoxy-D-xylulose 5-phosphate synthase (EC 4.1.3.37), encoded by ERR2221184.contigs.RAST.CDS.2988. MetaNetX MNXR55306.
- 1-deoxy-D-xylulose 5-phosphate + H+ + NADPH <=> 2-C-methyl-D-erythritol 4-phosphate + NADP+ in the cytosol. 1-deoxy-D-xylulose reductoisomerase, reversible (EC 1.1.1.267), encoded by ERR2221184.contigs.RAST.CDS.2803. MetaNetX MNXR1818.
- 2-C-methyl-D-erythritol 4-phosphate + CTP + H+ => 4-(cytidine 5-diphospho)-2-C-methyl-D-erythritol + Diphosphate in the cytosol. 2-C-methyl-D-erythritol 4-phosphate cytidylyltransferase (EC 2.7.7.60), encoded by ERR2221184.contigs.RAST.CDS.2919. MetaNetX MNXR69431.
- 4-(cytidine 5-diphospho)-2-C-methyl-D-erythritol + ATP => 2-phospho-4-(cytidine 5-diphospho)-2-C-methyl-D-erythritol + ADP + H+ in the cytosol. 4-(cytidine 5-diphospho)-2-C-methyl-D-erythritol kinase (EC 2.7.1.148), encoded by ERR2221184.contigs.RAST.CDS.3121. MetaNetX MNXR1102.
- 2-phospho-4-(cytidine 5-diphospho)-2-C-methyl-D-erythritol => 2-C-methyl-D-erythritol 2,4-cyclodiphosphate + CMP in the cytosol. 2-C-methyl-D-erythritol 2,4-cyclodiphosphate synthase (EC 4.6.1.12), encoded by ERR2221184.contigs.RAST.CDS.2920. MetaNetX MNXR3474.
- 2-C-methyl-D-erythritol 2,4-cyclodiphosphate + NADH => 1-hydroxy-2-methyl-2-(E)-butenyl 4-diphosphate + H2O + NAD+ in the cytosol. 2C-methyl-D-erythritol 2,4 cyclodiphosphate dehydratase (EC 1.17.7.1), encoded by ERR2221184.contigs.RAST.CDS.2805. MetaNetX MNXR55700.
- 1-hydroxy-2-methyl-2-(E)-butenyl 4-diphosphate + H+ + NADH => Dimethylallyl diphosphate + H2O + NAD+ in the cytosol. 1-hydroxy-2-methyl-2-(E)-butenyl 4-diphosphate reductase (dmpp) (EC 1.17.1.2), no gene assigned. MetaNetX MNXR68731.
- 2-trans,6-trans,10-trans-geranylgeranyl diphosphate(3-) + Isopentenyl diphosphate => all-trans-Pentaprenyl diphosphate + Diphosphate in the cytosol. geranylgeranyltranstransferase (EC 2.5.1.81), encoded by ERR2221184.contigs.RAST.CDS.1250. MetaNetX MNXR71442.
- Isopentenyl diphosphate + all-trans-Pentaprenyl diphosphate => all-trans-Hexaprenyl diphosphate + Diphosphate in the cytosol. trans-pentaprenyltranstransferase (EC 2.5.1.90), encoded by ERR2221184.contigs.RAST.CDS.1250. MetaNetX MNXR74519.
- all-trans-Hexaprenyl diphosphate + Isopentenyl diphosphate => all-trans-Heptaprenyl diphosphate + Diphosphate in the cytosol. trans-hexaprenyltranstransferase (EC 2.5.1.30), encoded by unknown gene and ERR2221184.contigs.RAST.CDS.1250. MetaNetX MNXR69238.
- all-trans-Heptaprenyl diphosphate + Isopentenyl diphosphate => all-trans-Octaprenyl diphosphate + Diphosphate in the cytosol. all-trans-Heptaprenyltransferase (EC 2.5.1.90), no gene assigned. MetaNetX MNXR74518.